A KEGG organism pathway
Organism: Deinococcus sp. D7000 (Prokaryotes > Bacteria > Deinococcota > Deinococcus)
Derived from the reference map by orthology, which does not show that the pathway is active here.
Only part of this genome's gene assignments is listed here.

Reactions:
  L-Selenocysteine => L-Alanine + Hydrogen selenide. L-Selenocysteine + Reduced acceptor <=> Hydrogen selenide + L-Alanine + Acceptor (R03599, EC 4.4.1.16). Catalysed by cysteine desulfurase / selenocysteine lyase: HLB42_05205.
  Selenate => Adenylyl selenate. ATP + Selenate <=> Diphosphate + Adenylyl selenate (R04929, EC 2.7.7.4). Catalysed by sulfate adenylyltransferase: sat (HLB42_02625).
  L-Selenocystathionine => Selenohomocysteine. L-Selenocystathionine + H2O <=> Selenohomocysteine + Ammonia + Pyruvate (R04941, EC 4.4.1.13). Catalysed by cysteine-S-conjugate beta-lyase: HLB42_07155.
  Selenohomocysteine => L-Selenomethionine. Selenohomocysteine + 5-Methyltetrahydropteroyltri-L-glutamate <=> L-Selenomethionine + Tetrahydropteroyltri-L-glutamate (R09365, EC 2.1.1.13). Catalysed by 5-methyltetrahydrofolate--homocysteine methyltransferase: metH (HLB42_10080).
  L-Selenomethionine => Methaneselenol. L-Selenomethionine + H2O <=> Methaneselenol + Ammonia + 2-Oxobutanoate (R04770, EC 4.4.1.11). Catalysed by methionine-gamma-lyase: HLB42_19960.
  L-Selenomethionine => Selenomethionyl-tRNA(Met). ATP + L-Selenomethionine + tRNA(Met) <=> AMP + Diphosphate + Selenomethionyl-tRNA(Met) (R04773, EC 6.1.1.10). Catalysed by methionyl-tRNA synthetase: metG (HLB42_03415).
  Selenite => Hydrogen selenide. Hydrogen selenide + 3 NADP+ + 3 H2O <=> Selenite + 3 NADPH + 5 H+ (R03596, EC 1.8.1.9). Catalysed by thioredoxin reductase (NADPH): trxB (HLB42_15935).
  Methylselenic acid => Methaneselenol. 2 NADPH + 2 H+ + Methylselenic acid <=> 2 NADP+ + 2 H2O + Methaneselenol (R09372, EC 1.8.1.9). Catalysed by thioredoxin reductase (NADPH): trxB.

Name of this pathway: Selenocompound metabolism - Deinococcus sp. D7000
KEGG pathway deid00450
Class: Metabolism > Metabolism of other amino acids
